A KEGG organism pathway
Organism: Streptomyces hygroscopicus subsp. jinggangensis 5008 (Prokaryotes > Bacteria > Actinomycetota > Streptomyces)
The steps and any description are KEGG's general ones. This genome's genes are matched to them by orthology.

Genes
- SHJG_6291: ATP-dependent DNA helicase [K03657; EC 5.6.2.4]
- SHJG_6295: ATP-dependent DNA helicase [K03657; EC 5.6.2.4]
- SHJG_5899: ATP-dependent DNA helicase II [K03657; EC 5.6.2.4]
- SHJG_6148: exodeoxyribonuclease VII large subunit [K03601; EC 3.1.11.6]
- SHJG_6147: exodeoxyribonuclease VII small subunit [K03602; EC 3.1.11.6]
- SHJG_5165: single-strand DNA-binding protein [K03111]
- SHJG_4192: single-strand DNA-binding protein [K03111]
- SHJG_3542: DNA polymerase III subunit alpha [K02337; EC 2.7.7.7]
- SHJG_5192: DNA polymerase III subunit beta [K02338; EC 2.7.7.7]
- SHJG_6172: DNA polymerase III subunit beta [K02338; EC 2.7.7.7]
- SHJG_5026: DNA polymerase III subunits gamma and tau [K02343; EC 2.7.7.7]
- SHJG_4056: DNA-binding protein [K02340; EC 2.7.7.7]
- SHJG_5470: DNA polymerase III subunit delta' [K02341; EC 2.7.7.7]
- SHJG_7166: DNA polymerase III subunit epsilon [K02342; EC 2.7.7.7]
- SHJG_2958: DNA polymerase III subunit epsilon [K02342; EC 2.7.7.7]
- SHJG_3283: DNA polymerase III subunit epsilon [K02342; EC 2.7.7.7]
- SHJG_6586: NAD-dependent DNA ligase LigA [K01972; EC 6.5.1.2]

This pathway is Mismatch repair - Streptomyces hygroscopicus subsp. jinggangensis 5008.
KEGG pathway shy03430
Class: Genetic Information Processing > Replication and repair

DNA mismatch repair (MMR) is a highly conserved biological pathway that plays a key role in maintaining genomic stability. MMR corrects DNA mismatches generated during DNA replication, thereby preventing mutations from becoming permanent in dividing cells. MMR also suppresses homologous recombination and was recently shown to play a role in DNA damage signaling. Defects in MMR are associated with genome-wide instability, predisposition to certain types of cancer including HNPCC, resistance to certain chemotherapeutic agents, and abnormalities in meiosis and sterility in mammalian systems. The Escherichia coli MMR pathway has been extensively studied and is well characterized. In E. coli, the mismatch-activated MutS-MutL-ATP complex licenses MutH to incise the nearest unmethylated GATC sequence. UvrD and an exonuclease generate a gap. This gap is filled by pol III and DNA ligase. The GATC sites are then methylated by Dam. Several human MMR proteins have been identified based on their homology to E. coli MMR proteins. These include human homologs of MutS and MutL. Although E. coli MutS and MutL proteins are homodimers, human MutS and MutL homologs are heterodimers. The role of hemimethylated dGATC sites as a signal for strand discrimination is not conserved from E. coli to human. Human MMR is presumed to be nick-directed in vivo, and is thought to discriminate daughter and template strands using a strand-specific nick.
